Nucleotides in an organism or community that the file does not name
Subsystem of 240612_draft_model (AzizBenA/iABA974_SoF1_GEM), a genome-scale metabolic model of an organism or community that the file does not name. It holds 5 reactions and 3 genes.
The model file names no subsystems; reactions are grouped by the subsystem or pathway that their identifiers have in BiGG, VMH, KEGG or MetaCyc, so a group may be only a fragment of its pathway.

- DAMP + DATP ⇌ 2 DADP in the cytosol. Adenylate kinase (d form), encoded by AAFOLC_13950.
- ADPglucose + H2O → AMP + D-Glucose 1-phosphate + 2 H+ in the cytosol. ADPglucose diphosphatase (EC 3.6.1.13, 3.6.1.21, 3.6.1.9), no gene assigned.
- CMP + CTP ⇌ 2 CDP in the cytosol. Adenylate kinase, encoded by AAFOLC_13950.
- CTP + DCMP ⇌ CDP + DCDP in the cytosol. Adenylate kinase, encoded by AAFOLC_13950.
- ATP + H+ + Sulfate → Adenosine 5'-phosphosulfate + Diphosphate in the cytosol. Sulfate adenylyltransferase (EC 2.7.7.4), encoded by AAFOLC_15410 or (AAFOLC_15410 and AAFOLC_15415).

Genes: AAFOLC_13950, AAFOLC_15410, AAFOLC_15415